# O-Antigen nucleotide sugar biosynthesis - Halomonas sp. TD01
KEGG pathway hbp00541
Organism: Halomonas sp. TD01 (Prokaryotes > Bacteria > other Gammaproteobacteria > Halomonas)
Projected from a reference pathway through KEGG orthologs, so not all of it need apply to this organism.
Class: Metabolism > Glycan biosynthesis and metabolism

[ADP-LDmanHep biosynthesis, sedoheptulose-7P => ADP-LDmanHep (module M00064, complete in this genome)]
1) Sedoheptulose 7-phosphate <=> D-glycero-beta-D-manno-Heptose 7-phosphate (R05645, EC 5.3.1.28). Catalysed by D-sedoheptulose 7-phosphate isomerase: HPTD01_2654.
2) D-glycero-beta-D-manno-Heptose 7-phosphate => D-glycero-beta-D-manno-Heptose 1,7-bisphosphate. ATP + D-glycero-beta-D-manno-Heptose 7-phosphate <=> ADP + D-glycero-beta-D-manno-Heptose 1,7-bisphosphate (R05646, EC 2.7.1.167). Catalysed by D-beta-D-heptose 7-phosphate kinase / D-beta-D-heptose 1-phosphate adenosyltransferase: HPTD01_1136.
3) D-glycero-beta-D-manno-Heptose 1,7-bisphosphate => D-glycero-beta-D-manno-Heptose 1-phosphate. D-glycero-beta-D-manno-Heptose 1,7-bisphosphate + H2O <=> D-glycero-beta-D-manno-Heptose 1-phosphate + Orthophosphate (R05647, EC 3.1.3.82). Catalysed by D-glycero-D-manno-heptose 1,7-bisphosphate phosphatase: D-glycero-beta-D-manno-heptose-1 (HPTD01_1149).
4) D-glycero-beta-D-manno-Heptose 1-phosphate => ADP-D-glycero-beta-D-manno-heptose. ATP + D-glycero-beta-D-manno-Heptose 1-phosphate <=> Diphosphate + ADP-D-glycero-beta-D-manno-heptose (R05644, EC 2.7.7.70). Catalysed by D-beta-D-heptose 7-phosphate kinase / D-beta-D-heptose 1-phosphate adenosyltransferase: HPTD01_1136.
5) ADP-D-glycero-beta-D-manno-heptose <=> ADP-L-glycero-beta-D-manno-heptose (R05176, EC 5.1.3.20). Catalysed by ADP-L-glycero-D-manno-heptose 6-epimerase: HPTD01_1145.

[CMP-KDO biosynthesis, ribulose-5P => CMP-KDO (module M00063, complete in this genome)]
1) D-Ribulose 5-phosphate <=> D-Arabinose 5-phosphate. D-Arabinose 5-phosphate <=> D-Ribulose 5-phosphate (R01530, EC 5.3.1.13). Catalysed by arabinose-5-phosphate isomerase: HPTD01_2631.
2) D-Arabinose 5-phosphate => 3-Deoxy-D-manno-octulosonate 8-phosphate. 3-Deoxy-D-manno-octulosonate 8-phosphate + Orthophosphate <=> Phosphoenolpyruvate + D-Arabinose 5-phosphate + H2O (R03254, EC 2.5.1.55). Catalysed by 2-dehydro-3-deoxyphosphooctonate aldolase (KDO 8-P synthase): HPTD01_424.
3) 3-Deoxy-D-manno-octulosonate 8-phosphate => 3-Deoxy-D-manno-octulosonate. 3-Deoxy-D-manno-octulosonate 8-phosphate + H2O <=> 3-Deoxy-D-manno-octulosonate + Orthophosphate (R03350, EC 3.1.3.45). Catalysed by 3-deoxy-D-manno-octulosonate 8-phosphate phosphatase (KDO 8-P phosphatase): HPTD01_2630.
4) 3-Deoxy-D-manno-octulosonate => CMP-3-deoxy-D-manno-octulosonate. CTP + 3-Deoxy-D-manno-octulosonate <=> Diphosphate + CMP-3-deoxy-D-manno-octulosonate (R03351, EC 2.7.7.38). Catalysed by 3-deoxy-manno-octulosonate cytidylyltransferase (CMP-KDO synthetase): HPTD01_2688.

[dTDP-L-Rha biosynthesis, Glc-1P => dTDP-L-Rha (module M00793, complete in this genome)]
1) D-Glucose 1-phosphate => dTDP-glucose. dTTP + D-Glucose 1-phosphate <=> Diphosphate + dTDP-glucose (R02328, EC 2.7.7.24). Catalysed by glucose-1-phosphate thymidylyltransferase: HPTD01_2450.
2) dTDP-glucose => dTDP-4-oxo-6-deoxy-D-glucose. dTDP-glucose <=> dTDP-4-oxo-6-deoxy-D-glucose + H2O (R06513, EC 4.2.1.46). Catalysed by dTDP-glucose 4,6-dehydratase: HPTD01_2448.
3) dTDP-4-oxo-6-deoxy-D-glucose <=> dTDP-4-dehydro-beta-L-rhamnose (R06514, EC 5.1.3.13). Catalysed by dTDP-4-dehydrorhamnose 3,5-epimerase: HPTD01_1706, HPTD01_2451.
4) dTDP-4-dehydro-beta-L-rhamnose => dTDP-L-rhamnose. dTDP-L-rhamnose + NADP+ <=> dTDP-4-dehydro-beta-L-rhamnose + NADPH + H+ (R02777, EC 1.1.1.133). Catalysed by dTDP-4-dehydrorhamnose reductase: HPTD01_1014, HPTD01_2449.

[UDP-ManNAcA biosynthesis, UDP-GlcNAc => UDP-ManNAcA (module M01014, complete in this genome)]
1) UDP-N-acetyl-alpha-D-glucosamine <=> UDP-N-acetyl-D-mannosamine (R00420, EC 5.1.3.14). Catalysed by UDP-N-acetylglucosamine 2-epimerase (non-hydrolysing): HPTD01_2461.
2) UDP-N-acetyl-D-mannosamine => UDP-N-acetyl-D-mannosaminouronate. UDP-N-acetyl-D-mannosamine + 2 NAD+ + H2O <=> UDP-N-acetyl-D-mannosaminouronate + 2 NADH + 2 H+ (R03317, EC 1.1.1.336). Catalysed by UDP-N-acetyl-D-mannosaminuronic acid dehydrogenase: HPTD01_2462.

[CDP-Abe biosynthesis, Glc-1P => CDP-Abe (module M01030, partly present)]
1) D-Glucose 1-phosphate <=> CDP-glucose. CTP + D-Glucose 1-phosphate <=> Diphosphate + CDP-glucose (R00956, EC 2.7.7.33). Catalysed by glucose-1-phosphate cytidylyltransferase: HPTD01_1704.
2) CDP-glucose => CDP-4-dehydro-6-deoxy-D-glucose. CDP-glucose <=> CDP-4-dehydro-6-deoxy-D-glucose + H2O (R02426, EC 4.2.1.45). Catalysed by CDP-glucose 4,6-dehydratase: HPTD01_1705.
3) CDP-4-dehydro-6-deoxy-D-glucose => CDP-4-dehydro-3,6-dideoxy-D-glucose. CDP-4-dehydro-3,6-dideoxy-D-glucose + NAD+ + H2O <=> CDP-4-dehydro-6-deoxy-D-glucose + NADH + H+ (R03391, EC 1.17.1.1). Catalysed by CDP-4-dehydro-6-deoxyglucose reductase, E3: HPTD01_614. Alternatively: CDP-4-dehydro-3,6-dideoxy-D-glucose + NADP+ + H2O <=> CDP-4-dehydro-6-deoxy-D-glucose + NADPH + H+ (R03392, EC 1.17.1.1). Catalysed by CDP-4-dehydro-6-deoxyglucose reductase, E3: HPTD01_614.
4) CDP-4-dehydro-3,6-dideoxy-D-glucose => CDP-abequose. Reaction R08711. No gene is listed for this step.

[GDP-DDmanHep biosynthesis, sedoheptulose-7P => GDP-DDmanHep (module M01028, partly present)]
1) Sedoheptulose 7-phosphate <=> D-glycero-alpha-D-manno-Heptose 7-phosphate (R09769, EC 5.3.1.28). Catalysed by D-sedoheptulose 7-phosphate isomerase: HPTD01_2654.
2) D-glycero-alpha-D-manno-Heptose 7-phosphate => D-glycero-alpha-D-manno-Heptose 1,7-bisphosphate. Reaction R09770. No gene is listed for this step.
3) D-glycero-alpha-D-manno-Heptose 1,7-bisphosphate => D-glycero-alpha-D-manno-Heptose 1-phosphate. D-glycero-alpha-D-manno-Heptose 1,7-bisphosphate + H2O <=> D-glycero-alpha-D-manno-Heptose 1-phosphate + Orthophosphate (R09771, EC 3.1.3.83). Catalysed by D-glycero-D-manno-heptose 1,7-bisphosphate phosphatase: D-glycero-beta-D-manno-heptose-1.
4) D-glycero-alpha-D-manno-Heptose 1-phosphate => GDP-D-glycero-alpha-D-manno-heptose. Reaction R09772. No gene is listed for this step.

[UDP-GalNAcA biosynthesis, UDP-GlcNAc => UDP-GalNAcA (module M01036, partly present)]
1) UDP-N-acetyl-alpha-D-glucosamine => UDP-N-acetyl-2-amino-2-deoxy-D-glucuronate. UDP-N-acetyl-alpha-D-glucosamine + 2 NAD+ + H2O <=> UDP-N-acetyl-2-amino-2-deoxy-D-glucuronate + 2 NADH + 2 H+ (R00421, EC 1.1.1.136). Catalysed by UDP-N-acetyl-D-glucosamine/UDP-N-acetyl-D-galactosamine dehydrogenase: HPTD01_2455.
2) UDP-N-acetyl-2-amino-2-deoxy-D-glucuronate <=> UDP-N-acetyl-D-galactosaminuronic acid. Reaction R08706. No gene is listed for this step.
3) From the substrate of step 1: UDP-N-acetyl-alpha-D-glucosamine => UDP-N-acetyl-D-galactosamine. Reaction R00418. No gene is listed for this step.
4) UDP-N-acetyl-D-galactosamine => UDP-N-acetyl-D-galactosaminuronic acid. UDP-N-acetyl-D-galactosamine + 2 NAD+ + H2O <=> UDP-N-acetyl-D-galactosaminuronic acid + 2 NADH + 2 H+ (R06894, EC 1.1.1.-). Catalysed by UDP-N-acetyl-D-glucosamine/UDP-N-acetyl-D-galactosamine dehydrogenase: HPTD01_2455.

[Further reactions]
UDP-glucose => UDP-glucuronate. UDP-glucose + H2O + 2 NAD+ <=> UDP-glucuronate + 2 NADH + 2 H+ (R00286, EC 1.1.1.22). Catalysed by UDPglucose 6-dehydrogenase: HPTD01_2476, HPTD01_3111.
D-Mannose 1-phosphate <=> GDP-mannose. GTP + D-Mannose 1-phosphate <=> Diphosphate + GDP-mannose (R00885, EC 2.7.7.13). Catalysed by mannose-1-phosphate guanylyltransferase: HPTD01_166.
D-Glucose 1-phosphate <=> UDP-glucose. UTP + D-Glucose 1-phosphate <=> Diphosphate + UDP-glucose (R00289, EC 2.7.7.9). Catalysed by UTP--glucose-1-phosphate uridylyltransferase: HPTD01_2481.
N-Acetyl-alpha-D-glucosamine 1-phosphate => UDP-N-acetyl-alpha-D-glucosamine. UTP + N-Acetyl-alpha-D-glucosamine 1-phosphate <=> Diphosphate + UDP-N-acetyl-alpha-D-glucosamine (R00416, EC 2.7.7.23). Catalysed by bifunctional UDP-N-acetylglucosamine pyrophosphorylase / glucosamine-1-phosphate N-acetyltransferase: HPTD01_1195.

[Modules complete in this genome]
CMP-KDO biosynthesis, ribulose-5P => CMP-KDO (M00063)
ADP-LDmanHep biosynthesis, sedoheptulose-7P => ADP-LDmanHep (M00064)
dTDP-L-Rha biosynthesis, Glc-1P => dTDP-L-Rha (M00793)
UDP-ManNAcA biosynthesis, UDP-GlcNAc => UDP-ManNAcA (M01014)
